# Cardiolipin Biosynthesis CL(22:6(4Z,7Z,10Z,13Z,16Z,19Z)/14:0/14:0/20:5(5Z,8Z,11Z,14Z,17Z)) (SMP0673815)

Organism: Rattus norvegicus
Category: Metabolite Pathway / Metabolic

## Summary
Cardiolipin (CL) is an important component of the inner mitochondrial membrane where it constitutes about 20% of the total lipid composition. It is essential for the optimal function of numerous enzymes that are involved in mitochondrial energy metabolism (Wikipedia). Cardiolipin biosynthesis occurs mainly in the mitochondria, but there also exists an alternative synthesis route for CDP-diacylglycerol that takes place in the endoplasmic reticulum. This second route may supplement this pathway. All membrane-localized enzymes are coloured dark green in the image. First, dihydroxyacetone phosphate (or glycerone phosphate) from glycolysis is used by the cytosolic enzyme glycerol-3-phosphate dehydrogenase [NAD(+)] to synthesize sn-glycerol 3-phosphate. Second, the mitochondrial outer membrane enzyme glycerol-3-phosphate acyltransferase esterifies an acyl-group to the sn-1 position of sn-glycerol 3-phosphate to form 1-acyl-sn-glycerol 3-phosphate (lysophosphatidic acid or LPA). Third, the enzyme 1-acyl-sn-glycerol-3-phosphate acyltransferase converts LPA into phosphatidic acid (PA or 1,2-diacyl-sn-glycerol 3-phosphate) by esterifying an acyl-group to the sn-2 position of the glycerol backbone. PA is then transferred to the inner mitochondrial membrane to continue cardiolipin synthesis. Fourth, magnesium-dependent phosphatidate cytidylyltransferase catalyzes the conversion of PA into CDP-diacylglycerol. Fifth, CDP-diacylglycerol--glycerol-3-phosphate 3-phosphatidyltransferase synthesizes phosphatidylglycerophosphate (PGP). Sixth, phosphatidylglycerophosphatase and protein-tyrosine phosphatase dephosphorylates PGP to form phosphatidylglycerol (PG). Last, cardiolipin synthase catalyzes the synthesis of cardiolipin by transferring a phosphatidyl group from a second CDP-diacylglycerol to PG. It requires a divalent metal cation cofactor.

## References
PMID 15057822, PMID 22673903, PMID 15489334, PMID 15632090